Carnobacterium_maltaromaticum_A40_bc84_testmultiplegenomes (TheMEMOLab/SalmonMicrobialGenomeAtlas_SMGA): Pyruvate metabolism
Organism: Carnobacterium maltaromaticum
5 reactions and 7 genes.
The model file names no subsystems; reactions are grouped by the subsystem or pathway that their identifiers have in BiGG, VMH, KEGG or MetaCyc, so a group may be only a fragment of its pathway.

1. S Malate NADP plus oxidoreductaseoxaloacetate decarboxylating (R_rxn00161), EC 1.1.1.40
   NADP+ + L-Malate -> Pyruvate + CO2 + NADPH  (cytosol)
   Genes: Carnobacterium_maltaromaticum_A40_bc84__testmultiplegenomes.RAST.CDS.37

2. Acetyl CoA formate C acetyltransferase (R_rxn00157), EC 2.3.1.54
   Pyruvate + CoA -> Acetyl-CoA + Formate  (cytosol)
   Genes: Carnobacterium_maltaromaticum_A40_bc84__testmultiplegenomes.RAST.CDS.1859 or Carnobacterium_maltaromaticum_A40_bc84__testmultiplegenomes.RAST.CDS.1860 or Carnobacterium_maltaromaticum_A40_bc84__testmultiplegenomes.RAST.CDS.1858

3. Lactate NAD plus oxidoreductase (R_rxn00500), EC 1.1.1.28
   NAD+ + D-Lactate <-> H+ + Pyruvate + NADH  (cytosol)
   Genes: Carnobacterium_maltaromaticum_A40_bc84__testmultiplegenomes.RAST.CDS.64

4. Acetyl phosphate phosphohydrolase (R_rxn00227), EC 3.6.1.7
   H2O + Acetyl phosphate -> Phosphate + H+ + Acetate  (cytosol)
   Genes: Carnobacterium_maltaromaticum_A40_bc84__testmultiplegenomes.RAST.CDS.2425

5. S Lactoylglutathione methylglyoxal lyase isomerizing (R_rxn01834), EC 4.4.1.5
   lgt_S <-> Reduced glutathione + Methylglyoxal  (cytosol)
   Genes: Carnobacterium_maltaromaticum_A40_bc84__testmultiplegenomes.RAST.CDS.2898